A KEGG organism pathway
Organism: Martelella mediterranea (Prokaryotes > Bacteria > Alphaproteobacteria > Martelella) (part 1 of 2)
Genes are placed on KEGG's reference pathway by orthology. The organism may not use every step.

Reaction sequence 1 (genes listed for only part of it)
1) GTP => Formamidopyrimidine nucleoside triphosphate. GTP + H2O <=> Formamidopyrimidine nucleoside triphosphate (R00428, EC 3.5.4.16). Catalysed by GTP cyclohydrolase IA: folE (Mame_00613).
2) Formamidopyrimidine nucleoside triphosphate => 2,5-Diaminopyrimidine nucleoside triphosphate. Formamidopyrimidine nucleoside triphosphate + H2O <=> 2,5-Diaminopyrimidine nucleoside triphosphate + Formate (R05046, EC 3.5.4.16). Catalysed by GTP cyclohydrolase IA: folE.
3) 2,5-Diaminopyrimidine nucleoside triphosphate <=> 2,5-Diamino-6-(5'-triphosphoryl-3',4'-trihydroxy-2'-oxopentyl)-amino-4-oxopyrimidine (R05048, EC 3.5.4.16). Catalysed by GTP cyclohydrolase IA: folE.
4) 2,5-Diamino-6-(5'-triphosphoryl-3',4'-trihydroxy-2'-oxopentyl)-amino-4-oxopyrimidine => 7,8-Dihydroneopterin 3'-triphosphate. 7,8-Dihydroneopterin 3'-triphosphate + H2O <=> 2,5-Diamino-6-(5'-triphosphoryl-3',4'-trihydroxy-2'-oxopentyl)-amino-4-oxopyrimidine (R04639, EC 3.5.4.16). Catalysed by GTP cyclohydrolase IA: folE.
5) 7,8-Dihydroneopterin 3'-triphosphate => Dihydroneopterin phosphate. Reaction R04638. No gene is listed for this step.
6) Dihydroneopterin phosphate => 7,8-Dihydroneopterin. Reaction R04621. No gene is listed for this step.
  Alternative to steps 5-6: 7,8-Dihydroneopterin 3'-triphosphate => 7,8-Dihydroneopterin. 7,8-Dihydroneopterin 3'-triphosphate + 3 H2O <=> 7,8-Dihydroneopterin + 3 Orthophosphate (R04620, EC 3.1.3.1). Catalysed by alkaline phosphatase: phoA (Mame_01496).
7) 7,8-Dihydroneopterin => 6-(Hydroxymethyl)-7,8-dihydropterin. 7,8-Dihydroneopterin <=> Glycolaldehyde + 6-(Hydroxymethyl)-7,8-dihydropterin (R03504, EC 4.1.2.25). Catalysed by 7,8-dihydroneopterin aldolase/epimerase/oxygenase: folB (Mame_03366).
8) 6-(Hydroxymethyl)-7,8-dihydropterin => 6-Hydroxymethyl-7,8-dihydropterin diphosphate. ATP + 6-(Hydroxymethyl)-7,8-dihydropterin <=> AMP + 6-Hydroxymethyl-7,8-dihydropterin diphosphate (R03503, EC 2.7.6.3). Catalysed by 2-amino-4-hydroxy-6-hydroxymethyldihydropteridine diphosphokinase: folK (Mame_03365).
9) From the product of step 7: 6-(Hydroxymethyl)-7,8-dihydropterin => Dihydropteroate. 6-(Hydroxymethyl)-7,8-dihydropterin + 4-Aminobenzoate <=> Dihydropteroate + H2O (R03066, EC 2.5.1.15). Catalysed by dihydropteroate synthase: folP (Mame_03367).
10) From the product of step 8: 6-Hydroxymethyl-7,8-dihydropterin diphosphate => Dihydropteroate. 6-Hydroxymethyl-7,8-dihydropterin diphosphate + 4-Aminobenzoate <=> Diphosphate + Dihydropteroate (R03067, EC 2.5.1.15). Catalysed by dihydropteroate synthase: folP.
11) Dihydropteroate => Dihydrofolate. ATP + Dihydropteroate + L-Glutamate <=> ADP + Orthophosphate + Dihydrofolate (R02237, EC 6.3.2.12, 6.3.2.17). Catalysed by dihydrofolate synthase / folylpolyglutamate synthase: fgs (Mame_00713).
12) Dihydrofolate <=> Tetrahydrofolate. Tetrahydrofolate + NAD+ <=> Dihydrofolate + NADH + H+ (R00936, EC 1.5.1.3). Catalysed by dihydrofolate reductase: dhfrIII (Mame_02718). Alternatively: Tetrahydrofolate + NADP+ <=> Dihydrofolate + NADPH + H+ (R00939, EC 1.5.1.3). Catalysed by dihydrofolate reductase: dhfrIII.

Reaction sequence 2
1) L-Aspartate => Iminoaspartate. L-Aspartate + Oxygen <=> Iminoaspartate + Hydrogen peroxide (R00481, EC 1.4.3.16). Catalysed by L-aspartate oxidase: nadB (Mame_00642). Alternatively: L-Aspartate + NAD+ <=> Iminoaspartate + NADH + H+ (R07410, EC 1.4.1.21). Catalysed by aspartate dehydrogenase: nadX (Mame_03212). Alternatively: L-Aspartate + NADP+ <=> Iminoaspartate + NADPH + H+ (R07407, EC 1.4.1.21). Catalysed by aspartate dehydrogenase: nadX.
2) Iminoaspartate => Quinolinate. Quinolinate + 2 H2O + Orthophosphate <=> Iminoaspartate + Glycerone phosphate (R04292, EC 2.5.1.72). Catalysed by quinolinate synthase: nadA (Mame_00641).
3) Quinolinate => Nicotinate D-ribonucleotide. Nicotinate D-ribonucleotide + Diphosphate + CO2 <=> Quinolinate + 5-Phospho-alpha-D-ribose 1-diphosphate (R03348, EC 2.4.2.19). Catalysed by nicotinate-nucleotide pyrophosphorylase (carboxylating): nadC (Mame_00643).
4) Nicotinate D-ribonucleotide => Deamino-NAD+. ATP + Nicotinate D-ribonucleotide <=> Diphosphate + Deamino-NAD+ (R03005, EC 2.7.7.18). Catalysed by nicotinate-nucleotide adenylyltransferase: nadD (Mame_01757).
5) Deamino-NAD+ => NAD+. ATP + Deamino-NAD+ + Ammonia <=> AMP + Diphosphate + NAD+ (R00189, EC 6.3.1.5). Catalysed by NAD+ synthase: nadE (Mame_02408).

Reaction sequence 3
1) UMP <=> UDP. ATP + UMP <=> ADP + UDP (R00158, EC 2.7.4.22). Catalysed by uridylate kinase: pyrH (Mame_03179).
2) UDP <=> UTP. ATP + UDP <=> ADP + UTP (R00156, EC 2.7.4.6). Catalysed by nucleoside-diphosphate kinase: ndk (Mame_03272).
3) UTP => CTP. ATP + UTP + Ammonia <=> ADP + Orthophosphate + CTP (R00571, EC 6.3.4.2). Catalysed by CTP synthase: pyrG (Mame_03457). Alternatively: ATP + UTP + L-Glutamine + H2O <=> ADP + Orthophosphate + CTP + L-Glutamate (R00573, EC 6.3.4.2). Catalysed by CTP synthase: pyrG.
4) CTP <=> CDP. ATP + CDP <=> ADP + CTP (R00570, EC 2.7.4.6). Catalysed by nucleoside-diphosphate kinase: ndk.

Reaction sequence 4
1) Pantothenate => D-4'-Phosphopantothenate. ATP + Pantothenate <=> ADP + D-4'-Phosphopantothenate (R03018, EC 2.7.1.33). Catalysed by type I pantothenate kinase: coaA (Mame_00942).
2) D-4'-Phosphopantothenate => (R)-4'-Phosphopantothenoyl-L-cysteine. CTP + D-4'-Phosphopantothenate + L-Cysteine <=> CMP + Diphosphate + (R)-4'-Phosphopantothenoyl-L-cysteine (R04231, EC 6.3.2.5). Catalysed by phosphopantothenoylcysteine decarboxylase / phosphopantothenate---cysteine ligase: coaBC (Mame_00761).
3) (R)-4'-Phosphopantothenoyl-L-cysteine => Pantetheine 4'-phosphate. (R)-4'-Phosphopantothenoyl-L-cysteine <=> Pantetheine 4'-phosphate + CO2 (R03269, EC 4.1.1.36). Catalysed by phosphopantothenoylcysteine decarboxylase / phosphopantothenate---cysteine ligase: coaBC.
4) Pantetheine 4'-phosphate => Dephospho-CoA. ATP + Pantetheine 4'-phosphate <=> Diphosphate + Dephospho-CoA (R03035, EC 2.7.7.3). Catalysed by pantetheine-phosphate adenylyltransferase: coaD (Mame_02978).
5) Dephospho-CoA => CoA. ATP + Dephospho-CoA <=> ADP + CoA (R00130, EC 2.7.1.24). Catalysed by dephospho-CoA kinase: coaE (Mame_00754).

Reaction sequence 5
1) GTP => (8S)-3',8-Cyclo-7,8-dihydroguanosine 5'-triphosphate. GTP + S-Adenosyl-L-methionine + Reduced acceptor <=> (8S)-3',8-Cyclo-7,8-dihydroguanosine 5'-triphosphate + 5'-Deoxyadenosine + L-Methionine + Acceptor (R09394, EC 4.1.99.22). Catalysed by GTP 3',8-cyclase: moaA_1 (Mame_04006), moaA_2 (Mame_04185).
2) (8S)-3',8-Cyclo-7,8-dihydroguanosine 5'-triphosphate => Precursor Z. (8S)-3',8-Cyclo-7,8-dihydroguanosine 5'-triphosphate + H2O <=> Precursor Z + Diphosphate (R11372, EC 4.6.1.17). Catalysed by cyclic pyranopterin monophosphate synthase: moaC (Mame_02749).
3) Precursor Z => Molybdopterin. Precursor Z + 2 Thiocarboxy-[sulfur-carrier protein] <=> Molybdopterin + 2 Sulfur-carrier protein (R09395, EC 2.8.1.12). Catalysed by molybdopterin synthase catalytic subunit: moaE (Mame_03270).
4) Molybdopterin => Adenylated molybdopterin. ATP + Molybdopterin <=> Diphosphate + Adenylated molybdopterin (R09726, EC 2.7.7.75). Catalysed by molybdopterin adenylyltransferase: moaB (Mame_02158); molybdopterin adenylyltransferase: mog (Mame_04184).
5) Adenylated molybdopterin => Molybdoenzyme molybdenum cofactor. Adenylated molybdopterin + Molybdate <=> Molybdoenzyme molybdenum cofactor + AMP + H2O (R09735, EC 2.10.1.1). Catalysed by molybdopterin molybdotransferase: moeA (Mame_02748).

Reaction sequence 6
1) IMP => N6-(1,2-Dicarboxyethyl)-AMP. GTP + IMP + L-Aspartate <=> GDP + Orthophosphate + N6-(1,2-Dicarboxyethyl)-AMP (R01135, EC 6.3.4.4). Catalysed by adenylosuccinate synthase: purA (Mame_01432).
2) N6-(1,2-Dicarboxyethyl)-AMP => AMP. N6-(1,2-Dicarboxyethyl)-AMP <=> Fumarate + AMP (R01083, EC 4.3.2.2). Catalysed by adenylosuccinate lyase: purB (Mame_03454).
3) AMP => ADP. ATP + AMP <=> 2 ADP (R00127, EC 2.7.4.3). Catalysed by adenylate kinase: adk (Mame_03959).
4) ADP => ATP. ATP + NDP <=> ADP + Nucleoside triphosphate (R00331, EC 2.7.4.6). Catalysed by nucleoside-diphosphate kinase: ndk.

Reaction sequence 7
1) Octanoyl-[acp] => [Lipoyl-carrier protein E2]-N6-octanoyl-L-lysine. Octanoyl-[acp] + Lipoyl-carrier protein E2 <=> [Lipoyl-carrier protein E2]-N6-octanoyl-L-lysine + Acyl-carrier protein (R12427, EC 2.3.1.181). Catalysed by lipoyl(octanoyl) transferase: lipB (Mame_02775).
2) [Lipoyl-carrier protein E2]-N6-octanoyl-L-lysine => Enzyme N6-(dihydrolipoyl)lysine. [Lipoyl-carrier protein E2]-N6-octanoyl-L-lysine + [Fe-S] cluster scaffold protein carrying a [4Fe-4S]2+ cluster + 2 S-Adenosyl-L-methionine + 2 Reduced [2Fe-2S] ferredoxin + 8 H+ <=> Enzyme N6-(dihydrolipoyl)lysine + [Fe-S] cluster scaffold protein + 2 Hydrogen sulfide + 4 Fe2+ + 2 L-Methionine + 2 5'-Deoxyadenosine + 2 Oxidized [2Fe-2S] ferredoxin (R12423, EC 2.8.1.8). Catalysed by lipoyl synthase: lipA (Mame_02765).
3) From the substrate of step 1: Octanoyl-[acp] => [Glycine cleavage system H]-N6-octanoyl-L-lysine. Octanoyl-[acp] + Glycine cleavage system H <=> [Glycine cleavage system H]-N6-octanoyl-L-lysine + Acyl-carrier protein (R12428, EC 2.3.1.181). Catalysed by lipoyl(octanoyl) transferase: lipB.
4) [Glycine cleavage system H]-N6-octanoyl-L-lysine => Dihydrolipoylprotein. [Glycine cleavage system H]-N6-octanoyl-L-lysine + [Fe-S] cluster scaffold protein carrying a [4Fe-4S]2+ cluster + 2 S-Adenosyl-L-methionine + 2 Reduced [2Fe-2S] ferredoxin + 8 H+ <=> Dihydrolipoylprotein + [Fe-S] cluster scaffold protein + 2 Hydrogen sulfide + 4 Fe2+ + 2 L-Methionine + 2 5'-Deoxyadenosine + 2 Oxidized [2Fe-2S] ferredoxin (R12424, EC 2.8.1.8). Catalysed by lipoyl synthase: lipA.

Reaction sequence 8
1) L-Glutamate => gamma-L-Glutamyl-L-cysteine. ATP + L-Glutamate + L-Cysteine <=> ADP + Orthophosphate + gamma-L-Glutamyl-L-cysteine (R00894, EC 6.3.2.2). Catalysed by glutamate---cysteine ligase: gshA (Mame_03886).
2) gamma-L-Glutamyl-L-cysteine => Glutathione. ATP + gamma-L-Glutamyl-L-cysteine + Glycine <=> ADP + Orthophosphate + Glutathione (R00497, EC 6.3.2.3). Catalysed by glutathione synthase: gshB (Mame_01458).

Reaction sequence 9 (genes listed for only part of it)
1) L-Glutamate => L-Glutamyl-tRNA(Glu). tRNA(Glu) + L-Glutamate + ATP <=> L-Glutamyl-tRNA(Glu) + Diphosphate + AMP (R05578, EC 6.1.1.17). Catalysed by glutamyl-tRNA synthetase: gltX_2 (Mame_04280).
2) L-Glutamyl-tRNA(Glu) => (S)-4-Amino-5-oxopentanoate. Reaction R04109. No gene is listed for this step.
3) (S)-4-Amino-5-oxopentanoate => 5-Aminolevulinate. Reaction R02272. No gene is listed for this step.
4) 5-Aminolevulinate => Porphobilinogen. 2 5-Aminolevulinate <=> Porphobilinogen + 2 H2O (R00036, EC 4.2.1.24). Catalysed by porphobilinogen synthase: hemB (Mame_03612).
5) Porphobilinogen => Hydroxymethylbilane. 4 Porphobilinogen + H2O <=> Hydroxymethylbilane + 4 Ammonia (R00084, EC 2.5.1.61). Catalysed by hydroxymethylbilane synthase: hemC (Mame_01991).
6) Hydroxymethylbilane => Uroporphyrinogen III. Hydroxymethylbilane <=> Uroporphyrinogen III + H2O (R03165, EC 4.2.1.75). Catalysed by uroporphyrinogen-III synthase: Mame_01990.
7) Uroporphyrinogen III => Coproporphyrinogen III. Uroporphyrinogen III <=> Coproporphyrinogen III + 4 CO2 (R03197, EC 4.1.1.37). Catalysed by uroporphyrinogen decarboxylase: hemE (Mame_00750).
8) Coproporphyrinogen III => Protoporphyrinogen IX. Coproporphyrinogen III + Oxygen <=> Protoporphyrinogen IX + 2 CO2 + 2 H2O (R03220, EC 1.3.3.3). Catalysed by coproporphyrinogen III oxidase: hemF (Mame_04065). Alternatively: Coproporphyrinogen III + 2 S-Adenosyl-L-methionine <=> Protoporphyrinogen IX + 2 CO2 + 2 L-Methionine + 2 5'-Deoxyadenosine (R06895, EC 1.3.98.3). Catalysed by oxygen-independent coproporphyrinogen III oxidase: hemN_1 (Mame_02803).
9) Protoporphyrinogen IX => Protoporphyrin. Protoporphyrinogen IX + 3 Acceptor <=> Protoporphyrin + 3 Reduced acceptor (R12605, EC 1.3.99.-). Catalysed by protoporphyrinogen IX oxidase: Mame_00749.
10) Protoporphyrin => Heme. Protoporphyrin + Fe2+ <=> Heme + 2 H+ (R00310, EC 4.98.1.1). Catalysed by protoporphyrin/coproporphyrin ferrochelatase: hemH (Mame_00860).

Reaction sequence 10 (genes listed for only part of it)
1) GTP => 2,5-Diamino-6-(5-phospho-D-ribosylamino)pyrimidin-4(3H)-one. GTP + 4 H2O <=> Formate + 2,5-Diamino-6-(5-phospho-D-ribosylamino)pyrimidin-4(3H)-one + 2 Orthophosphate (R00425, EC 3.5.4.25). Catalysed by GTP cyclohydrolase II: ribA (Mame_03147); 3,4-dihydroxy 2-butanone 4-phosphate synthase / GTP cyclohydrolase II: ribBA (Mame_04126).
2) 2,5-Diamino-6-(5-phospho-D-ribosylamino)pyrimidin-4(3H)-one => 5-Amino-6-(5'-phosphoribosylamino)uracil. 2,5-Diamino-6-(5-phospho-D-ribosylamino)pyrimidin-4(3H)-one + H2O <=> 5-Amino-6-(5'-phosphoribosylamino)uracil + Ammonia (R03459, EC 3.5.4.26). Catalysed by diaminohydroxyphosphoribosylaminopyrimidine deaminase / 5-amino-6-(5-phosphoribosylamino)uracil reductase: ribD_2 (Mame_04127).
3) 5-Amino-6-(5'-phosphoribosylamino)uracil => 5-Amino-6-(5'-phospho-D-ribitylamino)uracil. 5-Amino-6-(5'-phospho-D-ribitylamino)uracil + NADP+ <=> 5-Amino-6-(5'-phosphoribosylamino)uracil + NADPH + H+ (R03458, EC 1.1.1.193). Catalysed by diaminohydroxyphosphoribosylaminopyrimidine deaminase / 5-amino-6-(5-phosphoribosylamino)uracil reductase: ribD_2.
4) 5-Amino-6-(5'-phospho-D-ribitylamino)uracil => 5-Amino-6-(1-D-ribitylamino)uracil. Reaction R07280. No gene is listed for this step.
5) New starting compound: D-Ribulose 5-phosphate => L-3,4-Dihydroxybutan-2-one 4-phosphate. D-Ribulose 5-phosphate <=> L-3,4-Dihydroxybutan-2-one 4-phosphate + Formate (R07281, EC 4.1.99.12). Catalysed by 3,4-dihydroxy 2-butanone 4-phosphate synthase / GTP cyclohydrolase II: ribBA.
6) 5-Amino-6-(1-D-ribitylamino)uracil + L-3,4-Dihydroxybutan-2-one 4-phosphate => 6,7-Dimethyl-8-(D-ribityl)lumazine. 5-Amino-6-(1-D-ribitylamino)uracil + L-3,4-Dihydroxybutan-2-one 4-phosphate <=> 6,7-Dimethyl-8-(D-ribityl)lumazine + 2 H2O + Orthophosphate (R04457, EC 2.5.1.78). Catalysed by 6,7-dimethyl-8-ribityllumazine synthase: ribH (Mame_04125).
7) 6,7-Dimethyl-8-(D-ribityl)lumazine => Riboflavin. 2 6,7-Dimethyl-8-(D-ribityl)lumazine <=> Riboflavin + 5-Amino-6-(1-D-ribitylamino)uracil (R00066, EC 2.5.1.9). Catalysed by riboflavin synthase: ribC (Mame_00772).
8) Riboflavin => FMN. ATP + Riboflavin <=> ADP + FMN (R00549, EC 2.7.1.26). Catalysed by riboflavin kinase / FMN adenylyltransferase: ribF (Mame_03869).
9) FMN => FAD. ATP + FMN <=> Diphosphate + FAD (R00161, EC 2.7.7.2). Catalysed by riboflavin kinase / FMN adenylyltransferase: ribF.

Reaction sequence 11 (genes listed for only part of it)
1) Malonyl-[acyl-carrier protein] => Malonyl-[acp] methyl ester. Reaction R09543. No gene is listed for this step.
2) Malonyl-[acp] methyl ester => 3-Ketoglutaryl-[acp] methyl ester. Malonyl-[acp] methyl ester + Malonyl-[acyl-carrier protein] <=> 3-Ketoglutaryl-[acp] methyl ester + CO2 + Acyl-carrier protein (R10115, EC 2.3.1.179, 2.3.1.41). Catalysed by 3-oxoacyl-[acyl-carrier-protein] synthase I: fabB (Mame_04109); 3-oxoacyl-[acyl-carrier-protein] synthase II: fabF_1 (Mame_02673), fabF_2 (Mame_02806), fabF_3 (Mame_02807), fabF_4 (Mame_03398).
3) 3-Ketoglutaryl-[acp] methyl ester => 3-Hydroxyglutaryl-[acp] methyl ester. 3-Ketoglutaryl-[acp] methyl ester + NADPH + H+ <=> 3-Hydroxyglutaryl-[acp] methyl ester + NADP+ (R10116, EC 1.1.1.100). Catalysed by 3-oxoacyl-[acyl-carrier protein] reductase: fabG_3 (Mame_00544), fabG_7 (Mame_01076), fabG_8 (Mame_01210), tsaC1_2 (Mame_01618), Mame_01794, fabG_11 (Mame_02671), fabG_14 (Mame_03530), fabG_15 (Mame_03697), ped (Mame_04719).
4) 3-Hydroxyglutaryl-[acp] methyl ester => Enoylglutaryl-[acp] methyl ester. 3-Hydroxyglutaryl-[acp] methyl ester <=> Enoylglutaryl-[acp] methyl ester + H2O (R10117, EC 4.2.1.59). Catalysed by 3-hydroxyacyl-[acyl-carrier-protein] dehydratase: fabZ_1 (Mame_02805), fabZ_2 (Mame_03172).
5) Enoylglutaryl-[acp] methyl ester => Glutaryl-[acp] methyl ester. Enoylglutaryl-[acp] methyl ester + NADPH + H+ <=> Glutaryl-[acp] methyl ester + NADP+ (R10118, EC 1.3.1.10). Catalysed by enoyl-[acyl-carrier protein] reductase I: fabI_1 (Mame_03402), fabI_2 (Mame_04110).
6) Glutaryl-[acp] methyl ester => 3-Ketopimeloyl-[acp] methyl ester. Glutaryl-[acp] methyl ester + Malonyl-[acyl-carrier protein] <=> 3-Ketopimeloyl-[acp] methyl ester + CO2 + Acyl-carrier protein (R10119, EC 2.3.1.179, 2.3.1.41). Catalysed by 3-oxoacyl-[acyl-carrier-protein] synthase I: fabB; 3-oxoacyl-[acyl-carrier-protein] synthase II: fabF_1, fabF_2, fabF_3, fabF_4.
7) 3-Ketopimeloyl-[acp] methyl ester => 3-Hydroxypimeloyl-[acp] methyl ester. 3-Ketopimeloyl-[acp] methyl ester + NADPH + H+ <=> 3-Hydroxypimeloyl-[acp] methyl ester + NADP+ (R10120, EC 1.1.1.100). Catalysed by 3-oxoacyl-[acyl-carrier protein] reductase: fabG_3, fabG_7, fabG_8, tsaC1_2, Mame_01794, fabG_11, fabG_14, fabG_15, ped.
8) 3-Hydroxypimeloyl-[acp] methyl ester => Enoylpimeloyl-[acp] methyl ester. 3-Hydroxypimeloyl-[acp] methyl ester <=> Enoylpimeloyl-[acp] methyl ester + H2O (R10121, EC 4.2.1.59). Catalysed by 3-hydroxyacyl-[acyl-carrier-protein] dehydratase: fabZ_1, fabZ_2.
9) Enoylpimeloyl-[acp] methyl ester => Pimeloyl-[acyl-carrier protein] methyl ester. Enoylpimeloyl-[acp] methyl ester + NADPH + H+ <=> Pimeloyl-[acyl-carrier protein] methyl ester + NADP+ (R10122, EC 1.3.1.10). Catalysed by enoyl-[acyl-carrier protein] reductase I: fabI_1, fabI_2.
10) Pimeloyl-[acyl-carrier protein] methyl ester => Pimeloyl-[acyl-carrier protein]. Reaction R09725. No gene is listed for this step.

Reaction sequence 12
1) L-Glutamine => Carbamoyl phosphate. 2 ATP + L-Glutamine + HCO3- + H2O <=> 2 ADP + Orthophosphate + L-Glutamate + Carbamoyl phosphate (R00575, EC 6.3.5.5). Catalysed by carbamoyl-phosphate synthase large subunit: carB (Mame_02393); carbamoyl-phosphate synthase small subunit: carA (Mame_03429).
2) Carbamoyl phosphate => N-Carbamoyl-L-aspartate. Carbamoyl phosphate + L-Aspartate <=> Orthophosphate + N-Carbamoyl-L-aspartate (R01397, EC 2.1.3.2). Catalysed by aspartate carbamoyltransferase catalytic subunit: pyrB (Mame_04041).
3) N-Carbamoyl-L-aspartate => (S)-Dihydroorotate. (S)-Dihydroorotate + H2O <=> N-Carbamoyl-L-aspartate (R01993, EC 3.5.2.3). Catalysed by dihydroorotase: Mame_01662, pyrC_1 (Mame_04042), pyrC_2 (Mame_04274).
4) (S)-Dihydroorotate => Orotate. (S)-Dihydroorotate + Quinone <=> Orotate + Hydroquinone (R01868, EC 1.3.5.2). Catalysed by dihydroorotate dehydrogenase: pyrD (Mame_04255).

This pathway is Biosynthesis of cofactors - Martelella mediterranea.
KEGG pathway mmed01240
Class: Pathway map
